Glyoxylate and dicarboxylate metabolism in an organism or community that the file does not name
Subsystem of 2751_or_mb1_mdr_rdr_dp_mb2_lib_bz_fix (JorgeAEP/JorgeEspejel_MasterThesis), a genome-scale metabolic model of an organism or community that the file does not name. It holds 4 reactions and 8 genes.
The model file names no subsystems; reactions are grouped by the subsystem or pathway that their identifiers have in BiGG, VMH, KEGG or MetaCyc, so a group may be only a fragment of its pathway.

1. Glycolate oxidase (GLYCTO1), EC 1.1.3.15
   Glycolate + O2 => Glyoxylate + Hydrogen peroxide  (cytosol)
   Genes: MPMADM_02851 or MPMADM_03086 or (MPMADM_02849 and MPMADM_02850) or (MPMADM_02849 and MPMADM_02850 and MPMADM_02851)

2. Glyoxylate oxidase (GLXO1)
   Glyoxylate + H2O + NAD+ => 2 H+ + NADH + Oxalate  (cytosol)
   Genes: MPMADM_03733

3. Glycine oxidase (GLYO1), EC 1.4.3.19, 1.4.3.3
   Glycine + H2O + O2 => Glyoxylate + Hydrogen peroxide + Ammonium  (cytosol)
   Genes: MPMADM_03395 or MPMADM_05248

4. (3R)-3-Hydroxybutanoyl-CoA hydro-lyase (HBCHLR), EC 4.2.1.55
   (R)-3-Hydroxybutyryl-CoA <=> Crotonoyl-CoA + H2O  (cytosol)
   Genes: MPMADM_03386